Cardiolipin Biosynthesis CL(22:5(4Z,7Z,10Z,13Z,16Z)/22:5(4Z,7Z,10Z,13Z,16Z)/22:5(4Z,7Z,10Z,13Z,16Z)/22:6(4Z,7Z,10Z,13Z,16Z,19Z)) (SMP0095445, PW096466)

Organism: Rattus norvegicus
Category: Metabolite Pathway / Metabolic

Summary:
Cardiolipin (CL) is an important component of the inner mitochondrial membrane where it constitutes about 20% of the total lipid composition. It is essential for the optimal function of numerous enzymes that are involved in mitochondrial energy metabolism (Wikipedia). Cardiolipin biosynthesis occurs mainly in the mitochondria, but there also exists an alternative synthesis route for CDP-diacylglycerol that takes place in the endoplasmic reticulum. This second route may supplement this pathway. All membrane-localized enzymes are coloured dark green in the image. First, dihydroxyacetone phosphate (or glycerone phosphate) from glycolysis is used by the cytosolic enzyme glycerol-3-phosphate dehydrogenase [NAD(+)] to synthesize sn-glycerol 3-phosphate. Second, the mitochondrial outer membrane enzyme glycerol-3-phosphate acyltransferase esterifies an acyl-group to the sn-1 position of sn-glycerol 3-phosphate to form 1-acyl-sn-glycerol 3-phosphate (lysophosphatidic acid or LPA). Third, the enzyme 1-acyl-sn-glycerol-3-phosphate acyltransferase converts LPA into phosphatidic acid (PA or 1,2-diacyl-sn-glycerol 3-phosphate) by esterifying an acyl-group to the sn-2 position of the glycerol backbone. PA is then transferred to the inner mitochondrial membrane to continue cardiolipin synthesis. Fourth, magnesium-dependent phosphatidate cytidylyltransferase catalyzes the conversion of PA into CDP-diacylglycerol. Fifth, CDP-diacylglycerol--glycerol-3-phosphate 3-phosphatidyltransferase synthesizes phosphatidylglycerophosphate (PGP). Sixth, phosphatidylglycerophosphatase and protein-tyrosine phosphatase dephosphorylates PGP to form phosphatidylglycerol (PG). Last, cardiolipin synthase catalyzes the synthesis of cardiolipin by transferring a phosphatidyl group from a second CDP-diacylglycerol to PG. It requires a divalent metal cation cofactor.

Reactions:
1. NADH + Dihydroxyacetone phosphate + Hydrogen Ion => NAD + Glycerol 3-phosphate; catalyst: Glycerol-3-phosphate dehydrogenase [NAD(+)], cytoplasmic (Gpd1l)
2. Osbondoyl-CoA + Glycerol 3-phosphate => Coenzyme A + LPA(22:5(4Z,7Z,10Z,13Z,16Z)/0:0); catalyst: Glycerol-3-phosphate acyltransferase 2, mitochondrial (Gpat2)
3. Osbondoyl-CoA + LPA(22:5(4Z,7Z,10Z,13Z,16Z)/0:0) => Coenzyme A + PA(22:5(4Z,7Z,10Z,13Z,16Z)/22:5(4Z,7Z,10Z,13Z,16Z)); catalyst: 1-acylglycerol-3-phosphate O-acyltransferase 1
4. Transport: PA(22:5(4Z,7Z,10Z,13Z,16Z)/22:5(4Z,7Z,10Z,13Z,16Z)) [Mitochondrial Outer Membrane] => PA(22:5(4Z,7Z,10Z,13Z,16Z)/22:5(4Z,7Z,10Z,13Z,16Z)) [Mitochondrial Inner Membrane]
5. Cytidine triphosphate + PA(22:5(4Z,7Z,10Z,13Z,16Z)/22:5(4Z,7Z,10Z,13Z,16Z)) => CDP-DG(22:5(4Z,7Z,10Z,13Z,16Z)/22:5(4Z,7Z,10Z,13Z,16Z)) + Pyrophosphate; catalyst: Phosphatidate cytidylyltransferase (Cds2); EC 2.7.7.41
6. CDP-DG(22:5(4Z,7Z,10Z,13Z,16Z)/22:5(4Z,7Z,10Z,13Z,16Z)) + Glycerol 3-phosphate => Cytidine monophosphate + PGP(22:5(4Z,7Z,10Z,13Z,16Z)/22:5(4Z,7Z,10Z,13Z,16Z)); catalyst: CDP-diacylglycerol--glycerol-3-phosphate 3-phosphatidyltransferase (Pgs1); EC 2.7.8.5
7. Water + PGP(22:5(4Z,7Z,10Z,13Z,16Z)/22:5(4Z,7Z,10Z,13Z,16Z)) => Phosphate + PG(22:5(4Z,7Z,10Z,13Z,16Z)/22:5(4Z,7Z,10Z,13Z,16Z)); catalyst: Phosphatidylglycerophosphatase and protein-tyrosine phosphatase 1 (Ptpmt1)
8. CDP-DG(22:5(4Z,7Z,10Z,13Z,16Z)/22:6(4Z,7Z,10Z,13Z,16Z,19Z)) + PG(22:5(4Z,7Z,10Z,13Z,16Z)/22:5(4Z,7Z,10Z,13Z,16Z)) => Cytidine monophosphate + CL(22:5(4Z,7Z,10Z,13Z,16Z)/22:5(4Z,7Z,10Z,13Z,16Z)/22:5(4Z,7Z,10Z,13Z,16Z)/22:6(4Z,7Z,10Z,13Z,16Z,19Z)); catalyst: Cardiolipin synthase (CMP-forming) (Crls1)

Linked pathways:
Glycolysis via Dihydroxyacetone phosphate

Proteins:
Phosphatidate cytidylyltransferase (Cds2, G3V8W2); Phosphatidylglycerophosphatase and protein-tyrosine phosphatase 1 (Ptpmt1, G3V7B6); CDP-diacylglycerol--glycerol-3-phosphate 3-phosphatidyltransferase (Pgs1, D4A5W8); Cardiolipin synthase (CMP-forming) (Crls1, Q5U2V5); Glycerol-3-phosphate dehydrogenase [NAD(+)] (Gpd1l, D3ZAP9); Glycerol-3-phosphate acyltransferase 2, mitochondrial (Gpat2, D3ZI76); 1-acylglycerol-3-phosphate O-acyltransferase 1

Metabolites:
CDP-DG(22:5(4Z,7Z,10Z,13Z,16Z)/22:5(4Z,7Z,10Z,13Z,16Z)); CDP-DG(22:5(4Z,7Z,10Z,13Z,16Z)/22:6(4Z,7Z,10Z,13Z,16Z,19Z)); CL(22:5(4Z,7Z,10Z,13Z,16Z)/22:5(4Z,7Z,10Z,13Z,16Z)/22:5(4Z,7Z,10Z,13Z,16Z)/22:6(4Z,7Z,10Z,13Z,16Z,19Z)); Coenzyme A; Cytidine monophosphate; Cytidine triphosphate; Dihydroxyacetone phosphate; Glycerol 3-phosphate; Hydrogen Ion; LPA(22:5(4Z,7Z,10Z,13Z,16Z)/0:0); NAD; NADH; Osbondoyl-CoA; PA(22:5(4Z,7Z,10Z,13Z,16Z)/22:5(4Z,7Z,10Z,13Z,16Z)); PG(22:5(4Z,7Z,10Z,13Z,16Z)/22:5(4Z,7Z,10Z,13Z,16Z)); PGP(22:5(4Z,7Z,10Z,13Z,16Z)/22:5(4Z,7Z,10Z,13Z,16Z)); Phosphate; Pyrophosphate; Water

References:
PMID 15057822, PMID 22673903, PMID 15489334, PMID 15632090